A KEGG organism pathway
Organism: Microcystis panniformis (Prokaryotes > Bacteria > Cyanobacteriota > Microcystis)
Projected from a reference pathway through KEGG orthologs, so not all of it need apply to this organism.

## Reaction sequence 1
1) Acetyl-[acyl-carrier protein] + Malonyl-[acyl-carrier protein] => Acetoacetyl-[acp]. Acetyl-[acyl-carrier protein] + Malonyl-[acyl-carrier protein] <=> Acetoacetyl-[acp] + CO2 + Acyl-carrier protein (R04355, EC 2.3.1.179). Catalysed by 3-oxoacyl-[acyl-carrier-protein] synthase II: VL20_2530, VL20_4107.
2) Acetoacetyl-[acp] => (3R)-3-Hydroxybutanoyl-[acyl-carrier protein]. (3R)-3-Hydroxybutanoyl-[acyl-carrier protein] + NADP+ <=> Acetoacetyl-[acp] + NADPH + H+ (R04533, EC 1.1.1.100). Catalysed by 3-oxoacyl-[acyl-carrier protein] reductase: VL20_3157.
3) (3R)-3-Hydroxybutanoyl-[acyl-carrier protein] => But-2-enoyl-[acyl-carrier protein]. (3R)-3-Hydroxybutanoyl-[acyl-carrier protein] <=> But-2-enoyl-[acyl-carrier protein] + H2O (R04428, EC 4.2.1.59). Catalysed by 3-hydroxyacyl-[acyl-carrier-protein] dehydratase: VL20_1417.
4) But-2-enoyl-[acyl-carrier protein] => Butyryl-[acp]. Butyryl-[acp] + NAD+ <=> But-2-enoyl-[acyl-carrier protein] + NADH + H+ (R04429, EC 1.3.1.9). Catalysed by enoyl-[acyl-carrier protein] reductase I: VL20_6259. Alternatively: Butyryl-[acp] + NADP+ <=> But-2-enoyl-[acyl-carrier protein] + NADPH + H+ (R04430, EC 1.3.1.10). Catalysed by enoyl-[acyl-carrier protein] reductase I: VL20_6259.
5) Butyryl-[acp] + Malonyl-[acyl-carrier protein] => 3-Oxohexanoyl-[acp]. Butyryl-[acp] + Malonyl-[acyl-carrier protein] <=> 3-Oxohexanoyl-[acp] + CO2 + Acyl-carrier protein (R04952, EC 2.3.1.179). Catalysed by 3-oxoacyl-[acyl-carrier-protein] synthase II: VL20_2530, VL20_4107.
6) 3-Oxohexanoyl-[acp] => (3R)-3-Hydroxyhexanoyl-[acyl-carrier protein]. (3R)-3-Hydroxyhexanoyl-[acyl-carrier protein] + NADP+ <=> 3-Oxohexanoyl-[acp] + NADPH + H+ (R04953, EC 1.1.1.100). Catalysed by 3-oxoacyl-[acyl-carrier protein] reductase: VL20_3157.
7) (3R)-3-Hydroxyhexanoyl-[acyl-carrier protein] => trans-Hex-2-enoyl-[acp]. (3R)-3-Hydroxyhexanoyl-[acyl-carrier protein] <=> trans-Hex-2-enoyl-[acp] + H2O (R04954, EC 4.2.1.59). Catalysed by 3-hydroxyacyl-[acyl-carrier-protein] dehydratase: VL20_1417.
8) trans-Hex-2-enoyl-[acp] => Hexanoyl-[acp]. Hexanoyl-[acp] + NAD+ <=> trans-Hex-2-enoyl-[acp] + NADH + H+ (R04955, EC 1.3.1.9). Catalysed by enoyl-[acyl-carrier protein] reductase I: VL20_6259. Alternatively: Hexanoyl-[acp] + NADP+ <=> trans-Hex-2-enoyl-[acp] + NADPH + H+ (R04956, EC 1.3.1.10). Catalysed by enoyl-[acyl-carrier protein] reductase I: VL20_6259.
9) Hexanoyl-[acp] + Malonyl-[acyl-carrier protein] => 3-Oxooctanoyl-[acp]. Hexanoyl-[acp] + Malonyl-[acyl-carrier protein] <=> 3-Oxooctanoyl-[acp] + CO2 + Acyl-carrier protein (R04957, EC 2.3.1.179). Catalysed by 3-oxoacyl-[acyl-carrier-protein] synthase II: VL20_2530, VL20_4107.
10) 3-Oxooctanoyl-[acp] => (3R)-3-Hydroxyoctanoyl-[acyl-carrier protein]. (3R)-3-Hydroxyoctanoyl-[acyl-carrier protein] + NADP+ <=> 3-Oxooctanoyl-[acp] + NADPH + H+ (R04536, EC 1.1.1.100). Catalysed by 3-oxoacyl-[acyl-carrier protein] reductase: VL20_3157.
11) (3R)-3-Hydroxyoctanoyl-[acyl-carrier protein] => trans-Oct-2-enoyl-[acp]. (3R)-3-Hydroxyoctanoyl-[acyl-carrier protein] <=> trans-Oct-2-enoyl-[acp] + H2O (R04537, EC 4.2.1.59). Catalysed by 3-hydroxyacyl-[acyl-carrier-protein] dehydratase: VL20_1417.
12) trans-Oct-2-enoyl-[acp] => Octanoyl-[acp]. Octanoyl-[acp] + NAD+ <=> trans-Oct-2-enoyl-[acp] + NADH + H+ (R04958, EC 1.3.1.9). Catalysed by enoyl-[acyl-carrier protein] reductase I: VL20_6259. Alternatively: Octanoyl-[acp] + NADP+ <=> trans-Oct-2-enoyl-[acp] + NADPH + H+ (R04959, EC 1.3.1.10). Catalysed by enoyl-[acyl-carrier protein] reductase I: VL20_6259.
13) Octanoyl-[acp] + Malonyl-[acyl-carrier protein] => 3-Oxodecanoyl-[acp]. Octanoyl-[acp] + Malonyl-[acyl-carrier protein] <=> 3-Oxodecanoyl-[acp] + CO2 + Acyl-carrier protein (R04960, EC 2.3.1.179). Catalysed by 3-oxoacyl-[acyl-carrier-protein] synthase II: VL20_2530, VL20_4107.
14) 3-Oxodecanoyl-[acp] => (3R)-3-Hydroxydecanoyl-[acyl-carrier protein]. (3R)-3-Hydroxydecanoyl-[acyl-carrier protein] + NADP+ <=> 3-Oxodecanoyl-[acp] + NADPH (R04534, EC 1.1.1.100). Catalysed by 3-oxoacyl-[acyl-carrier protein] reductase: VL20_3157.
15) (3R)-3-Hydroxydecanoyl-[acyl-carrier protein] => trans-Dec-2-enoyl-[acp]. (3R)-3-Hydroxydecanoyl-[acyl-carrier protein] <=> trans-Dec-2-enoyl-[acp] + H2O (R04535, EC 4.2.1.59). Catalysed by 3-hydroxyacyl-[acyl-carrier-protein] dehydratase: VL20_1417.
16) trans-Dec-2-enoyl-[acp] => Decanoyl-[acp]. Decanoyl-[acp] + NAD+ <=> trans-Dec-2-enoyl-[acp] + NADH + H+ (R04961, EC 1.3.1.9). Catalysed by enoyl-[acyl-carrier protein] reductase I: VL20_6259. Alternatively: Decanoyl-[acp] + NADP+ <=> trans-Dec-2-enoyl-[acp] + NADPH + H+ (R04962, EC 1.3.1.10). Catalysed by enoyl-[acyl-carrier protein] reductase I: VL20_6259.
17) Decanoyl-[acp] + Malonyl-[acyl-carrier protein] => 3-Oxododecanoyl-[acp]. Decanoyl-[acp] + Malonyl-[acyl-carrier protein] <=> 3-Oxododecanoyl-[acp] + CO2 + Acyl-carrier protein (R04963, EC 2.3.1.179). Catalysed by 3-oxoacyl-[acyl-carrier-protein] synthase II: VL20_2530, VL20_4107.
18) 3-Oxododecanoyl-[acp] => (3R)-3-Hydroxydodecanoyl-[acyl-carrier protein]. (3R)-3-Hydroxydodecanoyl-[acyl-carrier protein] + NADP+ <=> 3-Oxododecanoyl-[acp] + NADPH + H+ (R04964, EC 1.1.1.100). Catalysed by 3-oxoacyl-[acyl-carrier protein] reductase: VL20_3157.
19) (3R)-3-Hydroxydodecanoyl-[acyl-carrier protein] => trans-Dodec-2-enoyl-[acp]. (3R)-3-Hydroxydodecanoyl-[acyl-carrier protein] <=> trans-Dodec-2-enoyl-[acp] + H2O (R04965, EC 4.2.1.59). Catalysed by 3-hydroxyacyl-[acyl-carrier-protein] dehydratase: VL20_1417.
20) trans-Dodec-2-enoyl-[acp] => Dodecanoyl-[acyl-carrier protein]. Dodecanoyl-[acyl-carrier protein] + NAD+ <=> trans-Dodec-2-enoyl-[acp] + NADH + H+ (R04724, EC 1.3.1.9). Catalysed by enoyl-[acyl-carrier protein] reductase I: VL20_6259. Alternatively: Dodecanoyl-[acyl-carrier protein] + NADP+ <=> trans-Dodec-2-enoyl-[acp] + NADPH + H+ (R04725, EC 1.3.1.10). Catalysed by enoyl-[acyl-carrier protein] reductase I: VL20_6259.
21) Dodecanoyl-[acyl-carrier protein] + Malonyl-[acyl-carrier protein] => 3-Oxotetradecanoyl-[acp]. Dodecanoyl-[acyl-carrier protein] + Malonyl-[acyl-carrier protein] <=> 3-Oxotetradecanoyl-[acp] + CO2 + Acyl-carrier protein (R04726, EC 2.3.1.179). Catalysed by 3-oxoacyl-[acyl-carrier-protein] synthase II: VL20_2530, VL20_4107.
22) 3-Oxotetradecanoyl-[acp] => (3R)-3-Hydroxytetradecanoyl-[acyl-carrier protein]. (3R)-3-Hydroxytetradecanoyl-[acyl-carrier protein] + NADP+ <=> 3-Oxotetradecanoyl-[acp] + NADPH + H+ (R04566, EC 1.1.1.100). Catalysed by 3-oxoacyl-[acyl-carrier protein] reductase: VL20_3157.
23) (3R)-3-Hydroxytetradecanoyl-[acyl-carrier protein] => trans-Tetradec-2-enoyl-[acp]. (3R)-3-Hydroxytetradecanoyl-[acyl-carrier protein] <=> trans-Tetradec-2-enoyl-[acp] + H2O (R04568, EC 4.2.1.59). Catalysed by 3-hydroxyacyl-[acyl-carrier-protein] dehydratase: VL20_1417.
24) trans-Tetradec-2-enoyl-[acp] => Tetradecanoyl-[acp]. Tetradecanoyl-[acp] + NAD+ <=> trans-Tetradec-2-enoyl-[acp] + NADH + H+ (R04966, EC 1.3.1.9). Catalysed by enoyl-[acyl-carrier protein] reductase I: VL20_6259. Alternatively: Tetradecanoyl-[acp] + NADP+ <=> trans-Tetradec-2-enoyl-[acp] + NADPH + H+ (R04967, EC 1.3.1.10). Catalysed by enoyl-[acyl-carrier protein] reductase I: VL20_6259.
25) Tetradecanoyl-[acp] + Malonyl-[acyl-carrier protein] => 3-Oxohexadecanoyl-[acp]. Tetradecanoyl-[acp] + Malonyl-[acyl-carrier protein] <=> 3-Oxohexadecanoyl-[acp] + CO2 + Acyl-carrier protein (R04968, EC 2.3.1.179). Catalysed by 3-oxoacyl-[acyl-carrier-protein] synthase II: VL20_2530, VL20_4107.
26) 3-Oxohexadecanoyl-[acp] => (3R)-3-Hydroxypalmitoyl-[acyl-carrier protein]. (3R)-3-Hydroxypalmitoyl-[acyl-carrier protein] + NADP+ <=> 3-Oxohexadecanoyl-[acp] + NADPH + H+ (R04543, EC 1.1.1.100). Catalysed by 3-oxoacyl-[acyl-carrier protein] reductase: VL20_3157.
27) (3R)-3-Hydroxypalmitoyl-[acyl-carrier protein] => trans-Hexadec-2-enoyl-[acp]. (3R)-3-Hydroxypalmitoyl-[acyl-carrier protein] <=> trans-Hexadec-2-enoyl-[acp] + H2O (R04544, EC 4.2.1.59). Catalysed by 3-hydroxyacyl-[acyl-carrier-protein] dehydratase: VL20_1417.
28) trans-Hexadec-2-enoyl-[acp] => Hexadecanoyl-[acp]. Hexadecanoyl-[acp] + NAD+ <=> trans-Hexadec-2-enoyl-[acp] + NADH + H+ (R04969, EC 1.3.1.9). Catalysed by enoyl-[acyl-carrier protein] reductase I: VL20_6259. Alternatively: Hexadecanoyl-[acp] + NADP+ <=> trans-Hexadec-2-enoyl-[acp] + NADPH + H+ (R04970, EC 1.3.1.10). Catalysed by enoyl-[acyl-carrier protein] reductase I: VL20_6259.

## Reaction sequence 2 (genes listed for only part of it)
1) Acetyl-CoA => Malonyl-CoA. ATP + Acetyl-CoA + HCO3- <=> ADP + Orthophosphate + Malonyl-CoA (R00742, EC 6.4.1.2). Catalysed by acetyl-CoA carboxylase, biotin carboxylase subunit: VL20_5781; acetyl-CoA carboxylase carboxyl transferase subunit alpha: VL20_216; acetyl-CoA carboxylase carboxyl transferase subunit beta: VL20_949; acetyl-CoA carboxylase biotin carboxyl carrier protein: VL20_271.
2) Malonyl-CoA => Malonyl-[acyl-carrier protein]. Malonyl-CoA + Acyl-carrier protein <=> CoA + Malonyl-[acyl-carrier protein] (R01626, EC 2.3.1.39). Catalysed by [acyl-carrier-protein] S-malonyltransferase: VL20_4519.
3) From the substrate of step 1: Acetyl-CoA => Acetyl-[acyl-carrier protein]. Reaction R01624. No gene is listed for this step.
4) Acetyl-[acyl-carrier protein] + Malonyl-[acyl-carrier protein] => Acetoacetyl-[acp]. Reaction R04355 (VL20_2530, VL20_4107), as in step 1 of reaction sequence 1.
  Alternative to steps 3-4: Acetyl-CoA + Malonyl-[acyl-carrier protein] => Acetoacetyl-[acp]. Acetyl-CoA + Malonyl-[acyl-carrier protein] <=> Acetoacetyl-[acp] + CoA + CO2 (R10707, EC 2.3.1.180). Catalysed by 3-oxoacyl-[acyl-carrier-protein] synthase III: VL20_4517.

## Further reactions
  3-Oxohexanoyl-CoA <=> Butanoyl-CoA + Acetyl-CoA. Acetyl-CoA + Butanoyl-CoA <=> CoA + 3-Oxohexanoyl-CoA (R01177, EC 2.3.1.9). Catalysed by acetyl-CoA C-acetyltransferase: VL20_2952.
  Acetoacetyl-CoA <=> Acetyl-CoA. 2 Acetyl-CoA <=> CoA + Acetoacetyl-CoA (R00238, EC 2.3.1.9). Catalysed by acetyl-CoA C-acetyltransferase: VL20_2952.
  Hexadecanoic acid => Palmitoyl-CoA. ATP + Hexadecanoic acid + CoA <=> AMP + Palmitoyl-CoA + Diphosphate (R01280, EC 6.2.1.3). Catalysed by long-chain-fatty-acid---CoA ligase: VL20_650.
  Hexadecanoyl-[acp] => 3-Oxostearoyl-[acp]. Hexadecanoyl-[acp] + Malonyl-[acyl-carrier protein] <=> 3-Oxostearoyl-[acp] + Acyl-carrier protein + CO2 (R07762, EC 2.3.1.179). Catalysed by 3-oxoacyl-[acyl-carrier-protein] synthase II: VL20_2530, VL20_4107.
  3-Oxostearoyl-[acp] => (3R)-3-Hydroxyoctadecanoyl-[acyl-carrier protein]. 3-Oxostearoyl-[acp] + NADPH + H+ <=> (3R)-3-Hydroxyoctadecanoyl-[acyl-carrier protein] + NADP+ (R07763, EC 1.1.1.100). Catalysed by 3-oxoacyl-[acyl-carrier protein] reductase: VL20_3157.
  (3R)-3-Hydroxyoctadecanoyl-[acyl-carrier protein] => (2E)-Octadecenoyl-[acp]. (3R)-3-Hydroxyoctadecanoyl-[acyl-carrier protein] <=> (2E)-Octadecenoyl-[acp] + H2O (R07764, EC 2.3.1.-, 4.2.1.-). Catalysed by 3-hydroxyacyl-[acyl-carrier-protein] dehydratase: VL20_1417.
  (2E)-Octadecenoyl-[acp] => Octadecanoyl-[acyl-carrier protein]. (2E)-Octadecenoyl-[acp] + NADH + H+ <=> Octadecanoyl-[acyl-carrier protein] + NAD+ (R07765, EC 1.3.1.9). Catalysed by enoyl-[acyl-carrier protein] reductase I: VL20_6259.

The pathway described above: Fatty acid metabolism - Microcystis panniformis
KEGG pathway mpk01212
Class: Pathway map

## Modules complete in this genome
  beta-Oxidation, acyl-CoA synthesis (M00086)
  Fatty acid biosynthesis, initiation (M00082)
  Fatty acid biosynthesis, elongation (M00083)
